A KEGG organism pathway
Organism: Allobosea sp. NBC_00550 (Prokaryotes > Bacteria > Alphaproteobacteria > Allobosea)
Projected from a reference pathway through KEGG orthologs, so not all of it need apply to this organism.
Only part of this genome's gene assignments is listed here.

Reaction sequence 1 (genes listed for only part of it):
1) Palmitoyl-CoA => trans-Hexadec-2-enoyl-CoA. Palmitoyl-CoA + FAD <=> trans-Hexadec-2-enoyl-CoA + FADH2 (R01279, EC 1.3.8.7). Catalysed by acyl-CoA dehydrogenase: NWE53_28615.
2) trans-Hexadec-2-enoyl-CoA <=> (S)-3-Hydroxyhexadecanoyl-CoA. (S)-3-Hydroxyhexadecanoyl-CoA <=> trans-Hexadec-2-enoyl-CoA + H2O (R04738, EC 4.2.1.17). Catalysed by 3-hydroxyacyl-CoA dehydrogenase / enoyl-CoA hydratase / 3-hydroxybutyryl-CoA epimerase: NWE53_25885.
3) (S)-3-Hydroxyhexadecanoyl-CoA <=> 3-Oxopalmitoyl-CoA. (S)-3-Hydroxyhexadecanoyl-CoA + NAD+ <=> 3-Oxopalmitoyl-CoA + NADH + H+ (R04737, EC 1.1.1.35). Catalysed by 3-hydroxyacyl-CoA dehydrogenase / enoyl-CoA hydratase / 3-hydroxybutyryl-CoA epimerase: NWE53_25885.
4) 3-Oxopalmitoyl-CoA <=> Tetradecanoyl-CoA + Acetyl-CoA. Reaction R03991.
5) Tetradecanoyl-CoA => trans-Tetradec-2-enoyl-CoA. Tetradecanoyl-CoA + FAD <=> trans-Tetradec-2-enoyl-CoA + FADH2 (R03990, EC 1.3.8.7). Catalysed by acyl-CoA dehydrogenase: NWE53_28615.
6) trans-Tetradec-2-enoyl-CoA <=> (S)-3-Hydroxytetradecanoyl-CoA. (S)-3-Hydroxytetradecanoyl-CoA <=> trans-Tetradec-2-enoyl-CoA + H2O (R04740, EC 4.2.1.17). Catalysed by 3-hydroxyacyl-CoA dehydrogenase / enoyl-CoA hydratase / 3-hydroxybutyryl-CoA epimerase: NWE53_25885.
7) (S)-3-Hydroxytetradecanoyl-CoA <=> 3-Oxotetradecanoyl-CoA. (S)-3-Hydroxytetradecanoyl-CoA + NAD+ <=> 3-Oxotetradecanoyl-CoA + NADH (R04739, EC 1.1.1.35). Catalysed by 3-hydroxyacyl-CoA dehydrogenase / enoyl-CoA hydratase / 3-hydroxybutyryl-CoA epimerase: NWE53_25885.
8) 3-Oxotetradecanoyl-CoA <=> Lauroyl-CoA + Acetyl-CoA. Reaction R03858.
9) Lauroyl-CoA => 2-trans-Dodecenoyl-CoA. Lauroyl-CoA + FAD <=> 2-trans-Dodecenoyl-CoA + FADH2 (R03857, EC 1.3.8.7). Catalysed by acyl-CoA dehydrogenase: NWE53_28615.
10) 2-trans-Dodecenoyl-CoA <=> (S)-3-Hydroxydodecanoyl-CoA. (S)-3-Hydroxydodecanoyl-CoA <=> 2-trans-Dodecenoyl-CoA + H2O (R04170, EC 4.2.1.17). Catalysed by 3-hydroxyacyl-CoA dehydrogenase / enoyl-CoA hydratase / 3-hydroxybutyryl-CoA epimerase: NWE53_25885.
11) (S)-3-Hydroxydodecanoyl-CoA <=> 3-Oxododecanoyl-CoA. (S)-3-Hydroxydodecanoyl-CoA + NAD+ <=> 3-Oxododecanoyl-CoA + NADH + H+ (R04741, EC 1.1.1.35). Catalysed by 3-hydroxyacyl-CoA dehydrogenase / enoyl-CoA hydratase / 3-hydroxybutyryl-CoA epimerase: NWE53_25885.
12) 3-Oxododecanoyl-CoA <=> Decanoyl-CoA + Acetyl-CoA. Reaction R04742.
13) Decanoyl-CoA => trans-Dec-2-enoyl-CoA. Decanoyl-CoA + FAD <=> trans-Dec-2-enoyl-CoA + FADH2 (R04754, EC 1.3.8.7). Catalysed by acyl-CoA dehydrogenase: NWE53_28615.
14) trans-Dec-2-enoyl-CoA <=> (S)-Hydroxydecanoyl-CoA. (S)-Hydroxydecanoyl-CoA <=> trans-Dec-2-enoyl-CoA + H2O (R04744, EC 4.2.1.17). Catalysed by 3-hydroxyacyl-CoA dehydrogenase / enoyl-CoA hydratase / 3-hydroxybutyryl-CoA epimerase: NWE53_25885.
15) (S)-Hydroxydecanoyl-CoA <=> 3-Oxodecanoyl-CoA. Reaction R04743.
16) 3-Oxodecanoyl-CoA <=> Octanoyl-CoA + Acetyl-CoA. Reaction R03778.
17) Octanoyl-CoA => trans-Oct-2-enoyl-CoA. Octanoyl-CoA + FAD <=> trans-Oct-2-enoyl-CoA + FADH2 (R03777, EC 1.3.8.7). Catalysed by acyl-CoA dehydrogenase: NWE53_28615.
18) trans-Oct-2-enoyl-CoA <=> (S)-3-Hydroxyoctanoyl-CoA. (S)-3-Hydroxyoctanoyl-CoA <=> trans-Oct-2-enoyl-CoA + H2O (R04746, EC 4.2.1.17). Catalysed by 3-hydroxyacyl-CoA dehydrogenase / enoyl-CoA hydratase / 3-hydroxybutyryl-CoA epimerase: NWE53_25885.
19) (S)-3-Hydroxyoctanoyl-CoA <=> 3-Oxooctanoyl-CoA. (S)-3-Hydroxyoctanoyl-CoA + NAD+ <=> 3-Oxooctanoyl-CoA + NADH + H+ (R04745, EC 1.1.1.35). Catalysed by 3-hydroxyacyl-CoA dehydrogenase / enoyl-CoA hydratase / 3-hydroxybutyryl-CoA epimerase: NWE53_25885.
20) 3-Oxooctanoyl-CoA <=> Hexanoyl-CoA + Acetyl-CoA. Reaction R04747.
21) Hexanoyl-CoA => trans-Hex-2-enoyl-CoA. Hexanoyl-CoA + FAD <=> trans-Hex-2-enoyl-CoA + FADH2 (R04751, EC 1.3.8.7). Catalysed by acyl-CoA dehydrogenase: NWE53_28615.
22) trans-Hex-2-enoyl-CoA <=> (S)-Hydroxyhexanoyl-CoA. (S)-Hydroxyhexanoyl-CoA <=> trans-Hex-2-enoyl-CoA + H2O (R04749, EC 4.2.1.17). Catalysed by 3-hydroxyacyl-CoA dehydrogenase / enoyl-CoA hydratase / 3-hydroxybutyryl-CoA epimerase: NWE53_25885.
23) (S)-Hydroxyhexanoyl-CoA <=> 3-Oxohexanoyl-CoA. (S)-Hydroxyhexanoyl-CoA + NAD+ <=> 3-Oxohexanoyl-CoA + NADH + H+ (R04748, EC 1.1.1.35). Catalysed by 3-hydroxyacyl-CoA dehydrogenase / enoyl-CoA hydratase / 3-hydroxybutyryl-CoA epimerase: NWE53_25885.
24) 3-Oxohexanoyl-CoA <=> Butanoyl-CoA + Acetyl-CoA. Reaction R01177.
25) Butanoyl-CoA => Crotonoyl-CoA. Butanoyl-CoA + FAD <=> FADH2 + Crotonoyl-CoA (R01175, EC 1.3.8.7). Catalysed by acyl-CoA dehydrogenase: NWE53_28615.
26) Crotonoyl-CoA <=> (S)-3-Hydroxybutanoyl-CoA. (S)-3-Hydroxybutanoyl-CoA <=> Crotonoyl-CoA + H2O (R03026, EC 4.2.1.17). Catalysed by 3-hydroxyacyl-CoA dehydrogenase / enoyl-CoA hydratase / 3-hydroxybutyryl-CoA epimerase: NWE53_25885.
27) (S)-3-Hydroxybutanoyl-CoA <=> Acetoacetyl-CoA. (S)-3-Hydroxybutanoyl-CoA + NAD+ <=> Acetoacetyl-CoA + NADH + H+ (R01975, EC 1.1.1.35). Catalysed by 3-hydroxyacyl-CoA dehydrogenase / enoyl-CoA hydratase / 3-hydroxybutyryl-CoA epimerase: NWE53_25885.
28) Acetoacetyl-CoA <=> Acetyl-CoA. Reaction R00238.

Further reactions:
(S)-3-Hydroxybutanoyl-CoA <=> (R)-3-Hydroxybutanoyl-CoA (R03276, EC 5.1.2.3). Catalysed by 3-hydroxyacyl-CoA dehydrogenase / enoyl-CoA hydratase / 3-hydroxybutyryl-CoA epimerase: NWE53_25885.

Name of this pathway: Fatty acid degradation - Allobosea sp. NBC_00550
KEGG pathway bow00071
Class: Metabolism > Lipid metabolism

Modules complete in this genome:
beta-Oxidation (M00087)
